AGORA2 Escherichia coli 5 2239: Exchange/demand reaction
Organism: Escherichia coli 5 2239
575 reactions and 118 genes.

reaction | equation | compartment | EC | gene rule | PMID
DM_atp_c_: Demand for ATP, Cytosolic | ATP + Water -> ADP + proton + hydrogenphosphate | cytosol | - | - | -
dreplication: DNA replication | -> DNA replication | cytosol | - | BD27_RS25885 and unknown gene and (BD27_RS24635 or WP_000072067.1) and (BD27_RS30545 or BD27_RS00090 or WP_000290823.1 or WP_000126695.1 or BD27_RS00085 or BD27_RS26635) and (WP_000918827.1 or WP_000016225.1 or WP_000833628.1 or BD27_RS21015) and BD27_RS09085 and unknown gene and (WP_001295576.1 or BD27_RS11080) and BD27_RS25225 and unknown genes and (BD27_RS16710 or WP_001281251.1) and BD27_RS24645 and unknown genes and BD27_RS20775 and BD27_RS17620 and BD27_RS20845 and BD27_RS02275 and unknown gene and BD27_RS05120 and BD27_RS04285 and (BD27_RS24650 or WP_000059116.1) | -
pbiosynthesis: Protein biosynthesis | -> Protein biosynthesis | cytosol | - | BD27_RS27015 and BD27_RS14540 and BD27_RS22165 and BD27_RS22150 and BD27_RS26160 and BD27_RS22180 and BD27_RS06970 and BD27_RS22260 and BD27_RS22130 and BD27_RS18600 and BD27_RS22310 and BD27_RS24010 and unknown gene and BD27_RS27370 and BD27_RS18975 and BD27_RS01450 and BD27_RS27380 and unknown gene and BD27_RS14490 and BD27_RS24005 and BD27_RS02200 and BD27_RS18105 and BD27_RS22245 and BD27_RS22175 and BD27_RS22225 and BD27_RS22210 and (BD27_RS22095 or WP_000004459.1) and BD27_RS22145 and BD27_RS22255 and BD27_RS01465 and BD27_RS09035 and BD27_RS06790 and BD27_RS22170 and BD27_RS18585 and BD27_RS21525 and BD27_RS22220 and (BD27_RS22155 or BD27_RS03260) and BD27_RS22230 and BD27_RS04610 and BD27_RS22190 and BD27_RS21010 and BD27_RS22140 and BD27_RS21625 and unknown gene and BD27_RS26165 and BD27_RS13670 and BD27_RS13665 and BD27_RS22205 and BD27_RS22185 and BD27_RS22195 and BD27_RS22235 and BD27_RS22240 and BD27_RS13685 and BD27_RS23635 and BD27_RS21820 and BD27_RS22200 and BD27_RS27385 and BD27_RS02295 and BD27_RS24655 and BD27_RS22250 and BD27_RS21630 and BD27_RS22265 and (BD27_RS03265 or BD27_RS25890 or BD27_RS08300) and BD27_RS13695 and BD27_RS15950 and BD27_RS23640 and BD27_RS22495 and BD27_RS22315 and BD27_RS05130 and BD27_RS13680 and BD27_RS26155 and BD27_RS22215 and BD27_RS13270 and unknown gene and BD27_RS27660 and BD27_RS17575 and BD27_RS21825 | -
rtranscription: RNA transcription | -> RNA transcription | cytosol | - | unknown gene and BD27_RS20965 and BD27_RS22135 and BD27_RS18400 and (WP_000239733.1 or BD27_RS24660) and unknown gene and BD27_RS26175 and (BD27_RS21545 or WP_001031057.1) and BD27_RS18590 and BD27_RS26170 and BD27_RS17180 and unknown gene and (BD27_RS21020 or WP_000437371.1) | -
Boundary reactions, cytosol, leaves the system: 4-Hydroxy-benzyl alcohol; 5-deoxyribose; 5-Methylthio-D-ribose; S-Adenosyl-4-methylthio-2-oxobutanoate; glycolaldehyde; Hydroquinone; Sodium; Biotin; 5-Deoxyadenosine; glycine betaine; KDO(2)-lipid IV(A) with laurate; [ThiS protein].
Boundary reactions, cytosol, both ways: 4,5-dihydroxy-2,3-pentanedione; Produced biomass; Peptidoglycan polymer (n-1 subunits); 5,6-Dimethylbenzimidazole; Sulfur; Thiocarboxy-[ThiS protein].
Boundary reactions, extracellular space, both ways: 1,5-Diaminopentane; 1-hydroxy S-ibuprofen; 1-hydroxy S-ibuprofen-glucuronide; 1-OH-midazolam-glucuronide; 1-OH-midazolam; 2-Dehydro-3-deoxy-D-gluconate; 2-Demethylmenaquinone 8; 2-hydroxy-atorvastatin-acid / ortho-hydroxy-atorvastatin acid; 2-hydroxy-atorvastatin-acyl-glucuronide; 2-hydroxy-atorvastatin-lactone / ortho-hydroxy-atorvastatin lactone; 2-hydroxy-atorvastatin-lactone-glucuronide; 2-hydroxy-S-ibuprofen; 2-hydroxy S-ibuprofen-glucuronide; 2-Oxobutanoate; 2-Hydroxycarbamazepine; 2-Hydroxy Carbamazepine Glucuronide; 2-Hydroxymetronidazole; 2-Hydroxymetronidazole Glucuronide; L-dopa; 3-hydroxy S-ibuprofen; 3-hydroxy S-ibuprofen-glucuronide; 3-methoxy-acetaminophen; 3-Hydroxycarbamazepine; 3-Hydroxy Carbamazepine Glucuronide; 3-Hydroxydesloratadine; 3-Hydroxydesloratadine Glucuronide; 3-Hydroxy N-Desethylamiodarone (3-Hydroxy_MDEA) (M8); 3-Hydroxy N-Desethylamiodarone Glucuronide (3-Hydroxy_MDEA_Glc) (M15); 3-Hydroxymorphinan; 3-Hydroxymorphinan O-Glucuronide; 4-Aminobutanoate; 4-Aminobenzoate; 4-Dehydroxytempol; 4-Dehydroxytempol 1-O-Glucuronide; 4-OH-midazolam-glucuronide; 4-Hydroxydiclofenac; 4-Hydroxydiclofenac Glucuronide; 4-Hydroxybenzyl Ketoprofen; 4-Hydroxybenzyl Ketoprofen Glucuronide; 4-Hydroxy Levamisole (M1); 4-Hydroxy Levamisole Glucuronide; 4-Hydroxymethamphetamine; 4-Hydroxymethamphetamine Glucuronide; 4-Hydroxypropanolol; 4-Hydroxypropranolol Glucuronide; 4-Hydroxytriazolam; 4-Hydroxy Triazolam Glucuronide; 4-Hydroxyvoriconazole; 4-Hydroxyvoriconazole Glucuronide; 4-OH-midazolam; 5-Aminosalicylic Acid (Mesalamine); 5-Fluorouracil; 5-Methyltetrahydrofolate; 5-Hydroxy-Sulfapyridine; 5-Hydroxy-Sulfapyridine-O-Glucuronide; 5-hydroxy-fluvastatin; 5-hydroxy-fluvastatin-glucuronide; 6-beta-OH-gliclazide; 6-beta-OH-gliclazide-glucuronide; 6-hydroxy-fluvastatin; 6-hydroxy-fluvastatin-glucuronide; 7-Aminoclonazepam; 7-beta-OH-gliclazide; 7-beta-OH-gliclazide-glucuronide; 7-Dehydrochenodeoxycholate; 3alpha,12alpha-Dihydroxy-7-oxo-5beta-cholanate; 7-hydroxy-Efavirenz; 7-hydroxy-Efavirenz Glucuronide; 8,14-Dihydroxyefavirenz; 8,14-Dihydroxyefavirenz Glucuronide; 8-hydroxy-Efavirenz; 8-hydroxy-Efavirenz Glucuronide; chenodeoxycholate; L-cysteate(1-); N-Hydroxylated Phenacetin; N-Hydroxylated Phenacetin Glucuronide; R-6-Hydroxywarfarin; R-6-Hydroxywarfarin Glucuronate; R-7-Hydroxywarfarin; R-7-Hydroxy Warfarin Glucuronate; R-8-Hydroxywarfarin; R-8-Hydroxywarfarin Glucuronate; S-4-Hydroxywarfarin; S-4-Hydroxywarfarin Glucuronate; S-6-Hydroxywarfarin; S-6-Hydroxywarfarin Glucuronate; Acetate; N-Acetyl-5-Aminosalicylic Acid; Acetyl 4-Aminobenzoylglycine; Acetyl 4-Aminobenzoylglycine Glucuronide; Acetaldehyde; N-acetyl-D-glucosamine; N-Acetylisoniazid; acetaminophen/ paracetamol; Acetaminophen Glucuronide; Acetaminophen glucuronide; Adenosine; Adenosylcobalamin; 2-Oxoglutarate; D-alanine; L-alanine; L-alanyl-L-aspartate; L-alanyl-L-glutamine; L-alanyl-L-glutamate; L-alanylglycine; L-alanyl-L-histidine; L-alanyl-L-leucine; L-alanyl-L-threonine; 4-Hydroxyalprazolam; 4-Hydroxyalprazolam Glucuronide; Alpha-Hydroxyalprazolam; Alpha-Hydroxyalprazolam Glucuronide; Desmethylalfentanil (AM14); Desmethylalfentanil Glucuronide (AM14 Glucuronide); AM1c (cyclosporine); AM1c-glucuronide (cyclosporine); N-(4-Hydroxyphenyl)Propanamide (AM5); N-(4-Hydroxyphenyl)Propanamide Glucuronide (AM5 Glucuronide); Desmethylnoralfentanil (AM6); Desmethylnoralfentanil Glucuronide (AM6 Glucuronide); Amiodarone; Carboxylamiodarone (M12); Carboxylamiodarone Glucuronide (M19); Amiodarone Glucuronide (M16); 4-Aminobenzoylglycine; 4-Aminobenzoylglycine Glucuronide; Oxidation Product Of M3 M6; Amantadine M6 Glucuronide; 7-Amino Nitrozepam; L-arabinose; Arbutin; L-arginine; L-asparagine; arsenite; arsenate; L-aspartate; atorvastatin-acid; atorvastatin-acyl-glucuronide / G2; atorvastatin-ether-glucuronide -G1; atorvastatin-lactone; atorvastatin-lactone-ether-glucuronide / G3; (Bis-(P-Hydroxyphenyl)-Pyridyl-2-Methane; Bis-(P-Hydroxy-Phenyl)-Pyridyl-2-Methane Glucuronide; BILR 355; BILR M10; BILR M12; BILR M14; BILR M15; BILR M16; BILR M7.
Boundary reactions, extracellular space, both ways: Bosentan; Bosentan Glucuronide; Biotin; butanesulfonate; benzoate; Benzoic Acid Glucuronide; Benzamide; calcium(2+); S-carboxy ibuprofen; S-carboxy ibuprofen glucuronide; Cob(I)alamin; Cob(II)alamin; Carbamazepine; Carbamazepine Glucuronide; Cadmium; CD6168; CD6168 Glucuronide; L-cysteinylglycine; Chloramphenicol; Chloramphenicol 3-Glucuronide; Choline; Cholate; Citrate; Chloride; Celecoxib; Carboxycelecoxib; Carboxycelecoxib Glucuronide; Celecoxib Glucuronide; Clopidogrel Carboxylic Acid; Clopidogrel Acyl-Beta-D-Glucuronide; Carbon dioxide; Co2+; L-Carnitine; cerivastatin-M1; cerivastatin-M23; cytosine; crotonobetaine; Cu2+; cerivastatin-M1-glucuronide; cerivastatin-M23-glucuronide; Cyanate; Cytidine; Clonazepam; Deaminated Amiodarone (M5); Deaminated Amiodarone Glucuronide (M14); 2-deoxyadenosine; Diclofenac; Diclofenac Acyl Glucuronide; deoxycholic acid; Deoxycytidine; Di-N-Desethylamiodarone (DDEA); Di-N-Desethylamiodarone Glucuronide Conjugate (DDEA_Glc); Desmethylastemizole; Desmethylastemozole Glucuronide; Gemcitabine; 2,2-Difluorodeoxyuridine; glycochenodeoxycholate; Deoxyguanosine; 2,3-dihydroxicinnamic acid; 3-(2,3-Dihydroxyphenyl)propanoate; Digoxin; Digoxin 16-Glucuronide; Deoxyinosine; Deleobuvir; Deleobuvir Glucuronide; Dimethylamine; Dimethyl sulfide; Dimethyl sulfoxide; 5-O-Desmethyl Donepezil; 6-O-Desmethyldonepezil; Donepezil Metabolite M11; Donepezil Metabolite M12; Donepezil Metabolite M13; Donepezil Metabolite M14; Donepezil Metabolite M9; Etravarine Dihydroxylated (M4, M5, M6); Etravarine Dihydroxylated Glucuronide; Dihydroxyvoriconazole; Dihydroxyvoriconazole Glucuronide; Dopamine; 2-deoxy-D-ribose; Deoxyuridine; Dextrorphan; Dextrorphan O-Glucuronide; Efavirenz; Efavirenz Glucuronide; Eltrombopag; Eltrombopag Glucuronide (M2); Eltrombopag M3 (Glucuronide Conjugate); Eltrombopag M4 (Glucuronide Conjugate); Estradiol c; 17beta-estradiol 3-glucosiduronic acid; Estriol c; 16-Glucuronide-estriol; Estrone cytosol; estrone 3-glucosiduronic acid; Ethanolamine; ethanesulfonate; Ethanol; Ezetimibe; Ezetimibe Glucuronide; formaldehyde; 5-Fluorocytosine; Fe2+; Fe3+; Ferrichrome; Folate; Formate; D-Fructose; D-Fructuronate; L-Fucose 1-phosphate; Fumarate; fluvastatin; fluvstatin-glucuronide; des-isopropyl-dihydro-fluvastatin-tetranor; des-isopropyl-dihydro-fluvastatin-tetranor-glucuronide; D-Glucose 6-phosphate; D-Galactose; D-Galactarate; D-Galactonate; galactitol; D-Galacturonate; D-Glucosamine; gamma-butyrobetaine; glycocholate; glucuronide-conjugate of 3-methoxy-acetaminophen; D-glucose; D-gluconate; D-glucarate(2-); D-glucuronate; L-glutamine; Galantamine; Galantamine Glucuronide; L-glutamate; Glycine; Glycyl-L-asparagine; Glycyl-L-aspartate; glycine betaine; Glycerol; Glycerol 3-phosphate; Gly-Cys; Glycyl-L-glutamine; Glycyl-L-glutamate; Glycylleucine; Glycyl-L-methionine; Glycylphenylalanine; Glycylproline; Glycyl-L-tyrosine; Gemfibrozil; Gemfibrozil 1-O-Beta-Glucuronide.
Boundary reactions, extracellular space, both ways: Gemfibrozil M1 (4-Ring Hydroxylated Metabolite); Gemfibrozil M2 (Benzyl Alcohol Metabolite); Gemfibrozil M3 (Benzoic Acid Metabolite); M3 Glucuronide; M2 Glucuronide; M1 Glucuronide; Guanosine; glucuronide-thiomethyl-acetaminophen conjugate; proton; Hydrogen; Water; Hexadecanoate (n-C16:0); hexanesulfonate; Hg2+; L-histidine; Hesperetin; Hesperetin 3,7-Diglucuronide; Hesperetin 3-O-Glucuronide (Aglycone Of Hesperidin); Hesperetin 3-O-Sulfate; Hesperetin 3-O-Glucuronide 7-Sulfate; Hesperetin 7-O-Glucuronide (Aglycone Of Hesperidin); Hesperetin 7-O-Sulfate; Hesperetin 7-O-Glucuronide 3-Sulfate; Hypoxanthine; ibuprofen-S; ibuprofen acyl glucuronide; L-Idonate; L-isoleucine; Indomethacin; Indomethacin Glucuronide; indole-3-acetate; Indole; Inosine; Indinavir; Indanyl Glucuronide M1; Isethionic acid; Isoniazid; Isosorbide 5-Mononitrate; Isosorbide 5-Mononitrate 2-Beta-D-Glucuronide; potassium; Ketoprofen (2-(3-Benzoylphenyl)Propionic Acid); Ketoprofen Glucuronide; D-lactate; L-lactate; Lactulose; Lactose; L-leucine; Losartan-E3174/ losartan-M6; Losartan; Losartan-N1-glucuronide; Losartan-M4 (glucuronide derivative); Losartan-N2-glucuronide / Losartan-M7; L-lysine; L-malate; Maltose; Maltohexaose; maltotriose; D-Mannose; D-Mannose 6-phosphate; mannotriose (beta-1,4); Midazolam; Midazolam Glucuronide; Midazolam-Glucuronide; Melibiose; methanol; D-Methionine; L-methionine; L-methionyl-L-alanine; L-methionine-R-sulfoxide; L-Methionine Sulfoxide; magnesium; Misonidazole; Misonidazole Glucuronide; Mn2+; D-Mannitol; 3-(n-Morpholino)Propanesulfonic Acid; Menaquinone 7; Menaquinone 8; Morphine; Morphine 3-Glucuronide; Morphine 6-Glucuronide; methanesulfonate; Metronidazole; Metronidazole Beta-D-Glucuronide; Sodium; Nicotinate; Nicotinamide; Nitrosochloramphenicol; Ammonium; NMN; Nitrite; Nitrate; Nisoldipine (M5); Nisoldipine (M5) Glucuronide; Norverapamil; Norverapamil Glucuronide; Nitrazepam, Benzalin, Neozepam; O2; octadecanoate (n-C18:0); O-Desmethylepigalantamine; O-Desmethylepigalantamine Glucuronide; O-Desmethylgalantamine; O-Desmethylgalantamine Glucuronide; Etravarine Monohydroxylated (M1, M2, M3); Etravarine Monohydroxylated Glucuronide (M7); P-Hydroxyphenobarbital; Phenobarbital O-Glucuronide; Ornithine; oxalate(2-); phenylacetate; Lead; p-Cresol; L-phenylalanine; Protoheme; p-hydroxyphenylpropionic acid; 3-(3-Hydroxyphenyl)Propionate Glucuronide; Phenacetin Glucuronide; hydrogenphosphate; Pimelate; (R)-Pantothenate; Propionate; Diphosphate; Phenylpropanoate; L-proline; Probenecid; Probenecid Acyl Beta-D-Glucuronide; Prontosil; Prontosil Glucuronide; Propranolol; Propranolol Glucuronide; Paroxetine Mi; Paroxetine Mii; Paroxetine Mii Glucuronide; Paroxetine Mi Glucuronide; Putrescine; pitavastatin; pitavastatin-glucuronide; pravastatin; pravastatin glucuronide; Pyridoxamine; Pyridoxal; Pyridoxine; R406; Lactam N-Glucuronide Of R406; R529; Glucuronide R529; R788 (Fostamatinib); Regorafenib; regorafenib-N-ß-glucuronide; Repaglinide.
Boundary reactions, extracellular space, both ways: Repaglinide Acyl-Beta-D-Glucuronide; D-ribose; Riboflavin; SKF 104557 (N-Despropyl Ropinirole); SKF 104557 Carbamyl Glucuronide; SKF 96990; SKF 96990 Glucuronide; Hydroxy Ropinirole; SKF 89124 Glucuronide; rosuvastatin; rosuvastatin-glucuronide; Salicin; Sb-611855 (Intermediate Of M3); Sb_Y (Intermediate Of M4); D-glucitol; SCH 488128; SCH 57871; SCH 57871 Glucuronide; selenate; selenite; D-serine; L-serine; Nw 1689 (N-Dealkylated Safinamide); Nw 1689 Acyl Glucuronide; Sulfathiazole; Sulfathiazole Glucuronide; Siroheme; simvastatin-acyl-glucuronide; 2-Sulfamoylacetylphenol; 2-Sulfamoylacetylphenol Glucuronide; simvastatin dihydroxy acid form; SN-38; SN38 glucuronide; sulfate; Spermidine; Sulfinpyrazone; Sulfinpyrazone Glucuronide; Sulfinpyrazone Sulfone; Sulfinpyrazone Sulfone Glucuronide; Sitagliptin; Sitagliptin M3 (Ether Glucuronide Conjugate Of A Hydroxylated Derivative); Sitagliptin M4 (N-Carbomyl Glucuronide Conjugate); Succinate; Sucrose; sulfoacetate; D-Tagaturonate; N-(2-Methyl-3-Chlorophenyl)-Anthranilic Acid; Taurine; taurocholate; taurochenodeoxycholate; Taurodeoxycholic acid; Troglitazone; Troglitazone Glucuronide; 5,6,7,8-Tetrahydrofolate; Thiamin; L-threonine; thiomethyl-sulphoxide-conjugate-acetaminophen; Thymidine; Tolfenamic Acid; Tolfenamic Acid 1A; Tolfenamic Acid 1B; Tolfenamic Acid 1X; Tolfenamic Acid 2; Tolfenamic Acid 2A; Tolfenamic Acid 3; Tolfenamic Acid 4; N-(2-Hydroxymethyl-3-Chlorophenyl)-Anthranilic Acid; N-(2-Hydroxymethyl-3-Chloro-4-Hydroxyphenyl)-Anthranilic Acid; N-(2-Formyl-3-Chlorophenyl) Anthranilic Acid; N-(2-Methyl-3- Chloro-4-Hydroxyphenyl)-Anthranilic Acid; Tolfenamic Acid M4A; N-(2-Methyl-3-Chloro-5-Hydroxyphenyl)-Anthranilic Acid; Tolfenamic Acid M5A; Tolfenamic Acid M5B; N-(2-Carboxy-3-Chlorophenyl)-Anthranilic Acid; N-(2-Methyl-3-Chloro-4-Metoxyphenyl)-Anthranilic Acid; Telmisartan; Telmisartan Glucuronide; trimethylamine; thiomethyl-conjugate-acetaminophen; Trimethylamine N-oxide; Tolcapone; Tolcapone N-Acetyl Amino Metabolite; Tolcapone N-Acetyl Amino Glucuronide; Tolcapone Amine Derivative; Tolcapone Amine Glucuronide; Tolcapone 3-Beta-D-Glucuronide; Tempol 1-O-Glucuronide And 4-O-Glucoside; Tempol 4-O-Glucoside; Tempol 4-O-Glucuronide; Tempol Hydroxylamine; Trehalose; L-tryptophan; thiomethyl-sulphoxide-acetaminophen-glucuronide; thiosulfate(2-); tetradecanoate (n-C14:0); L-tyrosine; uracil; Uridine; L-valine; Xanthine; aldehydo-D-xylose; Zinc.